Phenylpropanoid biosynthesis in Burkholderia mallei (strain SAVP1)
Subsystem of Path2Models BMID000000140583, a genome-scale metabolic model of Burkholderia mallei (strain SAVP1). It holds 6 reactions and 4 genes.
The model assigns no subsystems; reactions are grouped by the KEGG pathway of their KEGG reaction, so a group may be only a fragment of its pathway. Arrows are two-way because the pipeline did not curate directions.

reaction | equation | compartment | EC | gene rule | PMID
Donor:hydrogen-peroxide oxidoreductase | 4-hydroxycinnamyl alcohol <-> p-hydroxyphenyl lignin | intracellular | 1.11.1.21, 1.11.1.7 | BMASAVP1_A0308 | -
Donor:hydrogen-peroxide oxidoreductase | coniferol <-> guaiacyl lignin | intracellular | 1.11.1.21, 1.11.1.7 | BMASAVP1_A0308 | -
Donor:hydrogen-peroxide oxidoreductase | sinapyl alcohol <-> syringal lignin | intracellular | 1.11.1.21, 1.11.1.7 | BMASAVP1_A0308 | -
beta-D-Glucosyl-2-coumarinate glucohydrolase | H2O + cis-beta-D-glucosyl-2-hydroxycinnamate <-> cis-2-coumarate + D-glucopyranose | intracellular | 3.2.1.21 | BMASAVP1_1703 or BMASAVP1_1704 | -
R04999 | H2O + coumarin <-> H(+) + cis-2-coumarate | intracellular | - | - | -
Coniferyl aldehyde:NADP oxidoreductase | H2O + NADP(+) + coniferyl aldehyde <-> 2 H(+) + ferulate + NADPH | intracellular | 1.2.1.68 | MetaCyc_GHFL_2937_MONOMER | -